blankName (saracardoso/Metabolic_Models): Phenylalanine, tyrosine and tryptophan biosynthesis
Organism: Homo sapiens
106 reactions and 109 genes.

reaction | equation | compartment | EC | gene rule | PMID
MAR03940 | O2 + phenylalanine + tetrahydrobiopterin -> dihydrobiopterin + H2O + tyrosine | cytosol | 1.14.16.1 | PAH | 3298976, 4074362 Closed in the default model.
MAR06728 | O2 + tetrahydrobiopterin + tyrosine -> dihydrobiopterin + H2O + L-dopa | cytosol | 1.14.16.2 | TH | - Closed in the default model.
MAR06730 | L-dopa + SAM -> 3-O-methyldopa + H+ + SAH | cytosol | 2.1.1.6 | COMT or LRRC51 or TOMT | 12075857
MAR06731 | H+ + L-dopa -> CO2 + dopamine | cytosol | 4.1.1.28 | DDC | -
MAR06734 | H2O + salsolinol <-> acetaldehyde + dopamine | cytosol | - | - | 8891913, 10556560, 8891913, 10556560, 8891913, 10556560
MAR06765 | 3-methoxytyramine + acetaldehyde -> H2O + N-methylsalsolinol | cytosol | - | - | 8891913, 10556560, 8891913, 8891913, 10556560, 10556560 Closed in the default model.
MAR06741 | ascorbate + dopamine + O2 -> dehydroascorbic acid + H2O + noradrenaline | cytosol | 1.14.17.1 | DBH | -
MAR06743 | noradrenaline + SAM -> adrenaline + H+ + SAH | cytosol | 2.1.1.28 | PNMT | -
MAR06745 | adrenaline + H2O + O2 -> 3,4-dihydroxymandelaldehyde + H2O2 + methylamine | cytosol | 1.4.3.4 | MAOB or MAOA | -
MAR06753 | 3,4-dihydroxymandelaldehyde + H2O + NAD+ -> 3,4-dihydroxymandelate + 2 H+ + NADH | cytosol | 1.2.1.5 | ALDH3B1 or ALDH3A1 or ALDH3B2 or ALDH1A3 | 10424772, 11958479, 3466164 Closed in the default model.
MAR06755 | 3,4-dihydroxymandelate + SAM <-> H+ + SAH + vanillylmandelate | cytosol | 2.1.1.6 | COMT or LRRC51 or TOMT | -
MAR06754 | 3,4-dihydroxymandelaldehyde + H2O + NADP+ -> 3,4-dihydroxymandelate + 2 H+ + NADPH | cytosol | 1.2.1.5 | ALDH3B1 or ALDH3A1 or ALDH3B2 or ALDH1A3 | 11790142, 12604221
MAR06756 | 3,4-dihydroxymandelaldehyde + H+ + NADH <-> 3,4-dihydroxyphenylethyleneglycol + NAD+ | cytosol | 1.1.1.1 | ADHFE1 or ADH6 or ADH1A or ADH7 or ADH1B or ADH5 or ADH4 or ADH1C | -
MAR06746 | adrenaline + SAM -> H+ + L-metanephrine + SAH | cytosol | 2.1.1.6 | COMT or LRRC51 or TOMT | -
MAR06747 | H2O + L-metanephrine + O2 -> 3-methoxy-4-hydroxyphenylglycolaldehyde + H2O2 + methylamine | cytosol | 1.4.3.4 | MAOB or MAOA | - Closed in the default model.
MAR06748 | 3-methoxy-4-hydroxyphenylglycolaldehyde + H2O + NAD+ -> 2 H+ + NADH + vanillylmandelate | cytosol | 1.2.1.5 | ALDH3B1 or ALDH3A1 or ALDH3B2 or ALDH1A3 | 17379813, 18621017 Closed in the default model.
MAR06749 | 3-methoxy-4-hydroxyphenylglycolaldehyde + H2O + NADP+ -> 2 H+ + NADPH + vanillylmandelate | cytosol | 1.2.1.5 | ALDH3B1 or ALDH3A1 or ALDH3B2 or ALDH1A3 | 17379813, 18621017 Closed in the default model.
MAR06750 | noradrenaline + SAM -> H+ + normetanephrine + SAH | cytosol | 2.1.1.6 | COMT or LRRC51 or TOMT | -
MAR06751 | H2O + normetanephrine + O2 -> 3-methoxy-4-hydroxyphenylglycolaldehyde + H+ + H2O2 + NH3 | cytosol | 1.4.3.4 | MAOB or MAOA | - Closed in the default model.
MAR06752 | H2O + noradrenaline + O2 -> 3,4-dihydroxymandelaldehyde + H+ + H2O2 + NH3 | cytosol | 1.4.3.4 | MAOB or MAOA | -
MAR06758 | dopamine + H2O + O2 -> 3,4-dihydroxyphenylacetaldehyde + H+ + H2O2 + NH3 | cytosol | 1.4.3.4, 1.4.3.6, 1.4.3.21, 1.4.3.22 | AOC1 or MAOB or AOC3 or AOC2 or MAOA | -
MAR06760 | 3,4-dihydroxyphenylacetaldehyde + H2O + NAD+ -> 3,4-dihydroxyphenylacetate + 2 H+ + NADH | cytosol | 1.2.1.5 | ALDH3B1 or ALDH3A1 or ALDH3B2 or ALDH1A3 | - Closed in the default model.
MAR06762 | 3,4-dihydroxyphenylacetate + SAM -> H+ + homovanillate + SAH | cytosol | 2.1.1.6 | COMT or LRRC51 or TOMT | -
MAR06761 | 3,4-dihydroxyphenylacetaldehyde + H2O + NADP+ -> 3,4-dihydroxyphenylacetate + 2 H+ + NADPH | cytosol | 1.2.1.5 | ALDH3B1 or ALDH3A1 or ALDH3B2 or ALDH1A3 | -
MAR06763 | dopamine + SAM -> 3-methoxytyramine + H+ + SAH | cytosol | 2.1.1.6 | COMT or LRRC51 or TOMT | -
MAR06764 | 3-methoxytyramine + H2O + O2 -> 3-methoxy-4-hydroxyphenylacetaldehyde + H+ + H2O2 + NH3 | cytosol | 1.4.3.4 | MAOB or MAOA | - Closed in the default model.
MAR06766 | 3-methoxy-4-hydroxyphenylacetaldehyde + H2O + NAD+ -> 2 H+ + homovanillate + NADH | cytosol | 1.2.1.5 | ALDH3B1 or ALDH3A1 or ALDH3B2 or ALDH1A3 | 17379813, 18621017 Closed in the default model.
MAR06767 | 3-methoxy-4-hydroxyphenylacetaldehyde + H2O + NADP+ -> 2 H+ + homovanillate + NADPH | cytosol | 1.2.1.5 | ALDH3B1 or ALDH3A1 or ALDH3B2 or ALDH1A3 | 1898068 Closed in the default model.
MAR06808 | dopamine + H2O2 -> dopamine-O-quinone + 2 H2O | cytosol | 1.11.1.7 | PRDX6 or EPX or PXDN or PXDNL or LPO | 9164836 Closed in the default model.
MAR06813 | dopamine-O-quinone + H2O2 -> dopaminochrome + H+ + 2 H2O | cytosol | 1.11.1.7, 1.11.1.8, 1.11.2.2 | MPO or TPO or PRDX6 or EPX or LPO | - Closed in the default model.
MAR06817 | dopaminochrome + H+ + NADPH <-> leukoaminochrome + NADP+ | cytosol | 1.6.5.5 | CRYZ | 9164836
MAR06729 | 2 H+ + O2 + tyrosine -> H2O + L-dopa | cytosol | 1.14.18.1 | TYR | - Closed in the default model.
MAR06768 | AKG + tyrosine -> 4-hydroxyphenylpyruvate + glutamate | cytosol | 2.6.1.1, 2.6.1.5, 2.6.1.57 | GOT1 or GOT2 or TAT | 15865, 3207426, 4396841, 7719646, 7999802
MAR06772 | 4-hydroxyphenylpyruvate + O2 -> CO2 + homogentisate | cytosol | 1.13.11.27 | HPD | 2014797, 3037254, 4627454
MAR06774 | homogentisate + O2 -> 4-maleylacetoacetate + H+ | cytosol | 1.13.11.5 | HGD | 7705358, 9244427
MAR06776 | 4-maleylacetoacetate -> fumarylacetoacetate | cytosol | 5.2.1.2 | GSTZ1 | - Closed in the default model.
MAR06778 | fumarylacetoacetate + H2O -> acetoacetate + fumarate + H+ | cytosol | 3.7.1.2 | FAH | 8364576 Closed in the default model.
MAR06782 | 4-hydroxyphenylpyruvate + H+ + NADH -> 4-hydroxyphenyllactate + NAD+ | cytosol | 1.1.1.222, 1.1.1.237 | - | - Closed in the default model.
MAR06783 | 4-hydroxyphenyllactate -> 4-coumarate + H2O | cytosol | - | - | -
MAR06784 | 4-coumarate + ATP + CoA -> 4-coumaroyl-CoA + AMP + PPi | cytosol | 6.2.1.12 | - | -
MAR06785 | 4-coumaroyl-CoA + CoA + H2O + NAD+ -> 4-hydroxybenzoyl-CoA + acetyl-CoA + H+ + NADH | cytosol | - | - | -
MAR06786 | 4-hydroxybenzoyl-CoA + H2O -> 4-hydroxybenzoate + CoA + H+ | cytosol | 3.1.2.23 | - | -
MAR04222 | 4-hydroxy-2-quinolinecarboxylic acid + glutamate + H2O <-> AKG + kynurenine | cytosol | 2.6.1.7 | AADAT or KYAT3 or KYAT1 | 10756023, 10756023
MAR04244 | 3-hydroxy-L-kynurenine + AKG -> 4-(2-amino-3-hydroxyphenyl)-2,4-dioxobutanoate + glutamate | cytosol | 2.6.1.7 | AADAT or KYAT3 or KYAT1 | 1017797 Closed in the default model.
MAR04245 | 4-(2-amino-3-hydroxyphenyl)-2,4-dioxobutanoate -> H2O + xanthurenate | cytosol | - | - | 18124509, 6027578 Closed in the default model.
MAR04246 | 3-hydroxy-L-kynurenine + AKG <-> glutamate + H2O + xanthurenate | cytosol | 2.6.1.7 | AADAT or KYAT3 or KYAT1 | 10559215, 8908429
MAR06725 | AKG + phenylalanine <-> glutamate + phenylpyruvate | cytosol | 2.6.1.1, 2.6.1.5, 2.6.1.57 | GOT1 or GOT2 or TAT | -
MAR06726 | O2 + phenylpyruvate -> 2-hydroxyphenylacetate + CO2 | cytosol | 1.13.11.27 | HPD | -
MAR04220 | 3-hydroxy-L-kynurenine + H2O + NADP+ <-> H+ + kynurenine + NADPH + O2 | cytosol | 1.14.13.9 | KMO | -
MAR04224 | H2O + kynurenine -> alanine + anthranilate + H+ | cytosol | 3.7.1.3 | KYNU | 12850267, 2243296, 2732805, 377059, 501446, 6027578, 6466295
MAR06720 | 2 H+ + kynurenine + UDP-glucuronate -> 3-hydroxykynurenine-O-beta-D-glucoside + UDP | cytosol | - | - | - Closed in the default model.
MAR06721 | 3-hydroxykynurenine-O-beta-D-glucoside + NADH -> 4-(2-amino-3-hydroxyphenyl)-4-oxobutanoic acid-O-glucoside + NAD+ + NH3 | cytosol | 3.5.4.- | - | 10409626 Closed in the default model.
MAR06770 | H2O + O2 + tyrosine -> 4-hydroxyphenylpyruvate + H+ + H2O2 + NH3 | cytosol | 1.4.3.2 | IL4I1 | 15865, 3207426, 4396841, 7719646, 7999802
MAR06787 | H+ + tyrosine -> CO2 + tyramine | cytosol | 4.1.1.28 | DDC | -
MAR06789 | H2O + O2 + tyramine -> 4-hydroxyphenylacetaldehyde + H+ + H2O2 + NH3 | cytosol | 1.4.3.4, 1.4.3.21 | AOC1 or MAOB or AOC3 or AOC2 or MAOA | -
MAR06790 | 4-hydroxyphenylacetaldehyde + H2O + NAD+ -> 4-hydroxyphenylacetate + 2 H+ + NADH | cytosol | 1.2.1.5 | ALDH3B1 or ALDH3A1 or ALDH3B2 or ALDH1A3 | - Closed in the default model.
MAR06791 | 4-hydroxyphenylacetaldehyde + H2O + NADP+ -> 4-hydroxyphenylacetate + 2 H+ + NADPH | cytosol | 1.2.1.5 | ALDH3B1 or ALDH3A1 or ALDH3B2 or ALDH1A3 | -
MAR06874 | O2 + tyrosine -> H2O + L-dopaquinone | cytosol | 1.14.18.1 | TYR | - Closed in the default model.
MAR06876 | 2-carboxy-2,3-dihydro-5,6-dihydroxyindole + L-dopaquinone -> L-dopa + L-dopachrome | cytosol | - | - | 11744399 Closed in the default model.
MAR06888 | L-dopachrome -> 5,6-dihydroxyindole-2-carboxylate | cytosol | 5.3.3.12 | DCT | - Closed in the default model.
MAR04214 | O2 + tryptophan -> L-formylkynurenine | cytosol | 1.13.11.11, 1.13.11.52 | IDO1 or TDO2 or IDO2 | 10564724, 446865, 7514170 Closed in the default model.
MAR04216 | H2O + L-formylkynurenine -> formate + H+ + kynurenine | cytosol | 3.5.1.49, 3.5.1.9 | AFMID | - Closed in the default model.
MAR04218 | H2O + L-formylkynurenine -> alanine + formylanthranilate + H+ | cytosol | 3.7.1.3 | KYNU | 11354681, 162555, 17334708, 1772066 Closed in the default model.
MAR04219 | formylanthranilate + H2O -> anthranilate + formate + H+ | cytosol | 3.5.1.9 | AFMID | 4140137, 4190298 Closed in the default model.
MAR04225 | 3-hydroxy-L-kynurenine + H2O -> 3-hydroxyanthranilate + alanine | cytosol | 3.7.1.3 | KYNU | -
MAR04231 | 2-amino-3-carboxymuconate semialdehyde + H+ -> 2-aminomuconate semialdehyde + CO2 | cytosol | 4.1.1.45 | ACMSD | 12140278
MAR04232 | 2-aminomuconate semialdehyde <-> H+ + H2O + picolinic acid | cytosol | - | - | 9291104
MAR04233 | 2-aminomuconate semialdehyde + H2O + NAD+ -> 2-aminomuconate + 2 H+ + NADH | cytosol | 1.2.1.32 | - | - Closed in the default model.
MAR04235 | 2-aminomuconate + H2O + NADPH -> 2-oxoadipate + NADP+ + NH3 | cytosol | 1.5.1.- | - | - Closed in the default model.
MAR04242 | glutaryl-CoA + H+ + ubiquinone -> CO2 + crotonyl-CoA + ubiquinol | mitochondria | 1.3.8.6 | GCDH | 3081514 Closed in the default model.
MAR04243 | FAD + glutaryl-CoA + H+ -> CO2 + crotonyl-CoA + FADH2 | mitochondria | 1.3.8.6 | GCDH | -
MAR06707 | H+ + tryptophan -> CO2 + tryptamine | cytosol | 4.1.1.28 | DDC | -
MAR06713 | H2O + O2 + tryptamine -> H+ + H2O2 + indole-3-acetaldehyde + NH3 | cytosol | 1.4.3.4, 1.4.3.22 | AOC1 or MAOB or MAOA | -
MAR06714 | H2O + indole-3-acetaldehyde + NAD+ -> 2 H+ + indoleacetate + NADH | cytosol | 1.2.1.3 | ALDH3A2 or ALDH2 or ALDH1B1 or ALDH9A1 or ALDH7A1 | -
MAR06716 | 5-hydroxy-L-tryptophan + O2 -> 5-hydroxy-N-formylkynurenine | cytosol | 1.13.11.52 | IDO1 or IDO2 | - Closed in the default model.
MAR06717 | 5-hydroxy-N-formylkynurenine + H2O -> 5-hydroxykynurenine + formate + H+ | cytosol | 3.5.1.9 | AFMID | - Closed in the default model.
MAR06718 | 5-hydroxykynurenine + H+ -> 5-hydroxykynurenamine + CO2 | cytosol | 4.1.1.28 | DDC | - Closed in the default model.
MAR06719 | 5-hydroxykynurenamine + O2 -> 4,6-dihydroxyquinoline + H+ + H2O2 + NH3 | cytosol | 1.4.3.4 | MAOB or MAOA | - Closed in the default model.
MAR06736 | salsolinol + SAM -> H+ + N-methylsalsolinol + SAH | cytosol | 2.1.1.6 | COMT or LRRC51 or TOMT | 10556560, 8891913, 10556560, 8891913, 10556560, 8891913, 10556560, 8891913 Closed in the default model.
MAR06738 | H2O + salsolinol-1-carboxylate -> dopamine + pyruvate | cytosol | - | - | 10556560, 10556560, 8891914, 8891914, 8891914, 10556560 Closed in the default model.
MAR06740 | salsolinol-1-carboxylate -> 1,2-dehydrosalsolinol + CO2 + 2 H+ | cytosol | 4.1.1.28 | DDC | 10556560, 8891913, 10556560, 8891913, 10556560, 8891913, 10556560, 8891913 Closed in the default model.
MAR06742 | 4,6,7-trihydroxy-1,2,3,4-tetrahydroisoquinoline + H2O -> formaldehyde + noradrenaline | cytosol | - | - | 8891913 Closed in the default model.
MAR06807 | 6,7-dihydroxy-1,2,3,4-tetrahydroisoquinoline + H2O -> dopamine + formaldehyde | cytosol | - | - | 8891913 Closed in the default model.
MAR06811 | 5-S-glutathionyl-dopamine -> dopamine-O-quinone + GSH | cytosol | 2.5.1.18 | MGST1 or GSTO2 or GSTP1 or MGST2 or GSTT2 or GSTZ1 or GSTT2B or GSTM1 or GSTM5 or GSTM3 or MGST3 or GSTO1 or HPGDS or GSTM4 or GSTA4 or GSTA3 or GSTA5 or GSTK1 or GSTM2 or GSTA1 or GSTA2 | 9164836, 10903891 Closed in the default model.
MAR06849 | 3,5-diiodo-L-thyronine + NADPH -> 3-monoiodo-L-thyronine + iodide + NADP+ | endoplasmic reticulum | 1.97.1.10 | DIO2 or DIO1 | - Closed in the default model.
MAR06841 | 3,5-diiodo-L-thyronine + iodide + NADP+ -> NADPH + triiodothyronine | endoplasmic reticulum | 1.97.1.10 | DIO2 or DIO1 | - Closed in the default model.
MAR06875 | 2-carboxy-2,3-dihydro-5,6-dihydroxyindole + H+ -> L-dopaquinone | cytosol | - | - | 11744399 Closed in the default model.
MAR06877 | 5-S-cysteinyldopa -> cysteine + L-dopaquinone | cytosol | - | - | 8931873, 8819121, 8819121, 8931873, 8819121, 8931873 Closed in the default model.
MAR06883 | 5-S-glutathionyl-L-dopa -> GSH + L-dopaquinone | cytosol | 2.5.1.18 | MGST1 or GSTO2 or GSTP1 or MGST2 or GSTT2 or GSTZ1 or GSTT2B or GSTM1 or GSTM5 or GSTM3 or MGST3 or GSTO1 or HPGDS or GSTM4 or GSTA4 or GSTA3 or GSTA5 or GSTK1 or GSTM2 or GSTA1 or GSTA2 | 10903891, 10903891, 10903891, 10903891 Closed in the default model.
MAR07628 | O2 + phenylalanine -> 2-phenylacetamide + CO2 + H2O | cytosol | 1.11.1.7 | PRDX6 or EPX or PXDN or PXDNL or LPO | -
MAR07756 | 2-phenylacetamide + H2O -> H+ + NH3 + phenylacetate | cytosol | 3.5.1.4 | FAAH2 | -
MAR08794 | ATP + CoA + phenylacetate -> AMP + phenylacetyl-CoA + PPi | cytosol | - | - | -
MAR08795 | glutamine + phenylacetyl-CoA -> CoA + phenylacetylglutamine | cytosol | - | - | -
MAR08796 | glycine + phenylacetyl-CoA -> CoA + H+ + phenylacetylglycine | cytosol | 2.3.1.13 | GLYAT | - Closed in the default model.
MAR08539 | O2 + phenylalanine + tetrahydrobiopterin -> 4alpha-hydroxytetrahydrobiopterin + tyrosine | cytosol | 1.14.16.1 | PAH | - Closed in the default model.
MAR06826 | 3,3-diiodo-L-thyronine + iodide + NADP+ <-> NADPH + triiodothyronine | cytosol | 1.97.1.10, 1.97.1.11 | DIO3 or DIO2 or DIO1 | -
MAR06854 | iodide + NADP+ + triiodothyronine <-> NADPH + thyroxine | cytosol | 1.97.1.10 | DIO2 or DIO1 | -
MAR06829 | 3,3-diiodo-L-thyronine + PAPS -> 3,3-diiodo-L-thyronine-4-O-sulfate + H+ + PAP | cytosol | 2.8.2.- | NDST1 or UST or CHST10 or CHST8 or SULT4A1 or CHST5 or HS6ST1 or NDST4 or CHST4 or CHST7 or HS2ST1 or CHST9 or GAL3ST2 or NDST3 or NDST2 or HS6ST2 or SULT1B1 or CHST2 or GAL3ST3 or CHST6 or HS6ST3 or GAL3ST4 or SULT1C4 or SULT1C2 | 10199779, 9463486, 8767510, 11397879, 12039030 Closed in the default model.
MAR06831 | 3,3-diiodo-L-thyronine-4-O-sulfate + H2O -> 3,3-diiodo-L-thyronine + H+ + sulfate | cytosol | 3.1.6.2 | STS | 8767510, 2765556, 7263841, 11861502, 3988241 Closed in the default model.
MAR06834 | 3,3-diiodo-L-thyronine + iodide + NADP+ <-> NADPH + reverse triiodthyronine | cytosol | 1.97.1.10 | DIO2 or DIO1 | -
MAR06838 | PAPS + reverse triiodthyronine -> 3,5,3-triiodothyronine-4-sulfate + H+ + PAP | cytosol | 2.8.2.- | SULT1B1 or SULT1C2 | 10199779, 9463486, 8767510, 11397879, 12039030 Closed in the default model.
MAR06839 | 3,5,3-triiodothyronine-4-sulfate + H2O -> H+ + reverse triiodthyronine + sulfate | cytosol | 3.1.6.2 | STS | 3988241, 8767510, 2765556, 7263841, 11861502 Closed in the default model.
MAR06844 | 3,5-diiodo-L-thyronine + PAPS -> 3,5-diiodo-L-thyronine-4-O-sulfate + H+ + PAP | cytosol | 2.8.2.- | SULT1B1 or SULT1C2 | 10199779, 9463486, 8767510, 11397879, 12039030 Closed in the default model.
MAR06845 | 3,5-diiodo-L-thyronine-4-O-sulfate + H2O -> 3,5-diiodo-L-thyronine + H+ + sulfate | cytosol | 3.1.6.2 | STS | 3988241, 8767510, 2765556, 7263841, 11861502 Closed in the default model.
MAR06850 | 3-monoiodo-L-thyronine + PAPS -> 3-monoiodo-L-thyronine-4-O-sulfate + H+ + PAP | cytosol | 2.8.2.- | SULT1B1 or SULT1C2 | 10199779, 9463486, 8767510, 11397879, 12039030 Closed in the default model.
MAR06851 | 3-monoiodo-L-thyronine-4-O-sulfate + H2O -> 3-monoiodo-L-thyronine + H+ + sulfate | cytosol | 3.1.6.2 | STS | 3988241, 8767510, 2765556, 7263841, 11861502 Closed in the default model.